AGORA2 Escherichia coli 90 0091: genome-scale metabolic model of Escherichia coli 90 0091 (version 2.01)
AGORA2 reconstructs the metabolism of human-associated microbes: drafts from KBase/ModelSEED refined with the DEMETER pipeline (Heinken et al. 2023, PMID 36658342).

The model has 3582 reactions, 3130 metabolites and 1391 genes. Metabolites by compartment: cytosol 2020, extracellular space 555, periplasm 555.

Subsystems (reactions, genes):
- Transport, periplasmatic: 1140, 0
- Exchange/demand reaction: 575, 118
- Glycerophospholipid metabolism: 209, 77
- Drug metabolism: 184, 5
- Fatty acid synthesis: 132, 14
- Nucleotide interconversion: 86, 72
- Arginine and proline metabolism: 45, 74
- Cell wall biosynthesis: 39, 37
- Reactions with no subsystem: 39, 21
- Glycolysis/gluconeogenesis: 38, 62
- Xenobiotics metabolism: 37, 40
- Pyruvate metabolism: 35, 68
- Fructose and mannose metabolism: 34, 59
- Phenylalanine metabolism: 33, 37
- Valine, leucine, and isoleucine metabolism: 32, 35
- Methionine and cysteine metabolism: 30, 42
- Lipopolysaccharide biosynthesis: 30, 33
- Folate metabolism: 29, 32
- Ubiquinone and other terpenoid-quinone biosynthesis: 28, 18
- Pentose phosphate pathway: 27, 36
- Pentose and glucuronate interconversions: 27, 45
- Starch and sucrose metabolism: 25, 27
- Citric acid cycle: 24, 35
- Flavonoid, isoflavonoid, and polyphenol metabolism: 24, 21
- Pyrimidine synthesis: 23, 22
- Lysine metabolism: 21, 22
- Fatty acid oxidation: 21, 22
- Vitamin B12 metabolism: 21, 16
- Glycine, serine, alanine, and threonine metabolism: 21, 31
- NAD metabolism: 20, 26
- Terpenoid backbone biosynthesis: 20, 17
- Biotin metabolism: 19, 13
- Propanoate metabolism: 18, 32
- Tryptophan metabolism: 18, 25
- Aminosugar metabolism: 18, 29
- Peptide metabolism: 18, 11
- Purine catabolism: 17, 25
- Histidine metabolism: 17, 21
- Pyrimidine catabolism: 16, 18
- Glyoxylate and dicarboxylate metabolism: 16, 34
- Miscellaneous: 16, 30
- Vitamin B6 metabolism: 15, 21
- Vitamin B2 metabolism: 15, 20
- Thiamine metabolism: 15, 22
- Galactose metabolism: 15, 21
- Alanine and aspartate metabolism: 14, 19
- CoA synthesis: 13, 12
- Purine synthesis: 13, 13
- Sphingolipid metabolism: 13, 8
- Glutathione metabolism: 12, 24
- Glutamate metabolism: 12, 24
- Sulfur metabolism: 12, 21
- Inositol phosphate metabolism: 11, 10
- Tyrosine metabolism: 9, 14
- Urea cycle: 9, 19
- Heme synthesis: 9, 11
- Ascorbate and aldarate metabolism: 8, 13
- Butanoate metabolism: 8, 7
- Beta-alanine metabolism: 8, 18
- N-glycan degradation: 8, 9
- Nitrogen metabolism: 7, 6
- Bile acid metabolism: 6, 2
- Plant polysaccharide degradation: 6, 5
- Nucleotide sugar metabolism: 6, 10
- Others: 6, 8
- Methane metabolism: 5, 6
- Cholesterol metabolism: 5, 6
- O-glycan degradation: 5, 3
- Unassigned: 5, 8
- Aminobenzoate degradation: 4, 7
- Nucleotide salvage pathway: 4, 6
- Phenylpropanoid biosynthesis: 4, 2
- Squalene and cholesterol synthesis: 4, 7
- Geraniol degradation: 4, 8
- Vitamin A metabolism: 4, 8
- Fluorobenzoate degradation: 3, 1
- Benzoate degradation: 3, 2
- Tetrahydrobiopterin metabolism: 3, 2
- Primary amine metabolism: 3, 4
- Fatty acid biosynthesis: 3, 2
- Taurine and hypotaurine metabolism: 3, 7
- ROS detoxification: 3, 12
- Zeatin biosynthesis: 2, 2
- Toluene degradation: 2, 3
- Atrazine degradation: 2, 2
- Oxidative phosphorylation: 2, 3
- Steroid metabolism: 2, 4
- Biosynthesis of siderophore group nonribosomal peptides: 2, 3
- Polyketide sugar unit biosynthesis: 2, 2
- Diterpenoid biosynthesis: 2, 1
- tRNA Charging: 2, 3
- Bile acid synthesis: 2, 6
- Histone phosphorylation: 2, 5
- Limonene and pinene degradation: 2, 2
- Naphthalene degradation: 2, 2
- CoA catabolism: 2, 3
- Isoquinoline alkaloid biosynthesis: 2, 3
- Selenoamino acid metabolism: 2, 4
- Carbon fixation pathways in prokaryotes: 1, 4
- Caprolactam degradation: 1, 1
- Glycine, serine and threonine metabolism: 1, 1
- Transport, extracellular: 1, 0
- C5-branched dibasic acid metabolism: 1, 2
- Nicotine degradation: 1, 1
- Heparan sulfate degradation: 1, 2
- Glycosphingolipid metabolism: 1, 2
- Arachidonic acid metabolism: 1, 2
- D-Arginine and D-ornithine metabolism: 1, 2
- Cyanoamino acid metabolism: 1, 2
- Lipoate metabolism: 1, 1
- Carbon fixation in photosynthetic organisms: 1, 1